# Porphyrin metabolism - Clostridioides difficile CD196
KEGG pathway cdc00860
Organism: Clostridioides difficile CD196 (Prokaryotes > Bacteria > Clostridia > Clostridioides)
Derived from the reference map by orthology, which does not show that the pathway is active here.
Class: Metabolism > Metabolism of cofactors and vitamins

Porphyrins are a group of chemical compounds with the backbone ring structure consisting of four linked pyrrole units. Metal complexes of porphyrins, as well as those of corrinoids with the one-carbon shorter ring structure, play important biological roles. They include iron-containing heme, magnesium-containing chlorophyll, nickel-containing coenzyme F430 and cobalt-containing cobamide (such as vitamin B12 coenzyme) as shown in this map.

[Cobalamin biosynthesis, anaerobic, uroporphyrinogen III => sirohydrochlorin => cobyrinate a,c-diamide (module M00924, partly present)]
(1) Uroporphyrinogen III => Precorrin 2. 2 S-Adenosyl-L-methionine + Uroporphyrinogen III <=> 2 S-Adenosyl-L-homocysteine + Precorrin 2 (R03194, EC 2.1.1.107). Catalysed by uroporphyrinogen III methyltransferase / synthase: hemD (CD196_3196).
(2) Precorrin 2 => Sirohydrochlorin. Precorrin 2 + NAD+ <=> Sirohydrochlorin + NADH + H+ (R03947, EC 1.3.1.76). Catalysed by precorrin-2 dehydrogenase: CD196_3194.
(3) Sirohydrochlorin => Cobalt-sirohydrochlorin. Sirohydrochlorin + Cobalt ion <=> Cobalt-sirohydrochlorin + 2 H+ (R05807, EC 4.99.1.3). Catalysed by sirohydrochlorin cobaltochelatase: cbiK (CD196_3198).
(4) Cobalt-sirohydrochlorin => Cobalt-factor III. Reaction R05808. No gene is listed for this step.
(5) Cobalt-factor III => Cobalt-precorrin 4. S-Adenosyl-L-methionine + Cobalt-factor III + Reduced acceptor <=> S-Adenosyl-L-homocysteine + Cobalt-precorrin 4 + Acceptor (R11580, EC 2.1.1.272). Catalysed by precorrin-3B C17-methyltransferase / cobalt-factor III methyltransferase: cbiH (CD196_3200).
(6) Cobalt-precorrin 4 => Cobalt-precorrin 5A. Cobalt-precorrin 4 + S-Adenosyl-L-methionine <=> Cobalt-precorrin 5A + S-Adenosyl-L-homocysteine (R05810, EC 2.1.1.271). Catalysed by precorrin-4/cobalt-precorrin-4 C11-methyltransferase: cbiF (CD196_3202).
(7) Cobalt-precorrin 5A => Cobalt-precorrin 5B. Cobalt-precorrin 5A + H2O <=> Cobalt-precorrin 5B + Acetaldehyde (R07772, EC 3.7.1.12). Catalysed by cobalt-precorrin 5A hydrolase: cbiG (CD196_3201).
(8) Cobalt-precorrin 5B => Cobalt-precorrin 6. Cobalt-precorrin 5B + S-Adenosyl-L-methionine <=> Cobalt-precorrin 6 + S-Adenosyl-L-homocysteine (R07773, EC 2.1.1.195). Catalysed by cobalt-precorrin-5B (C1)-methyltransferase: cbiD (CD196_3205).
(9) Cobalt-precorrin 6 => Cobalt-dihydro-precorrin 6. Cobalt-precorrin 6 + NADH + H+ <=> Cobalt-dihydro-precorrin 6 + NAD+ (R05812, EC 1.3.1.106). Catalysed by precorrin-6A/cobalt-precorrin-6A reductase: cbiJ (CD196_3199).
(10) Cobalt-dihydro-precorrin 6 => Cobalt-precorrin 7. Cobalt-dihydro-precorrin 6 + S-Adenosyl-L-methionine <=> Cobalt-precorrin 7 + S-Adenosyl-L-homocysteine + CO2 (R07774, EC 2.1.1.196). Catalysed by cobalt-precorrin-6B (C15)-methyltransferase: cbiT (CD196_3203).
(11) Cobalt-precorrin 7 => Cobalt-precorrin 8. Cobalt-precorrin 7 + S-Adenosyl-L-methionine <=> Cobalt-precorrin 8 + S-Adenosyl-L-homocysteine (R07775, EC 2.1.1.289). Catalysed by cobalt-precorrin-7 (C5)-methyltransferase: cbiE (CD196_3204).
(12) Cobalt-precorrin 8 <=> Cobyrinate (R05814, EC 5.4.99.60). Catalysed by precorrin-8X/cobalt-precorrin-8 methylmutase: cbiC (CD196_3206).
(13) Cobyrinate => Cob(II)yrinate a,c diamide. Cobyrinate + 2 L-Glutamine + 2 ATP + 2 H2O <=> Cob(II)yrinate a,c diamide + 2 L-Glutamate + 2 ADP + 2 Orthophosphate (R05815, EC 6.3.5.11). Catalysed by cobyrinic acid a,c-diamide synthase: cbiA (CD196_3210).

[Cobalamin biosynthesis, cobyrinate a,c-diamide => cobalamin (module M00122, partly present)]
(1) Cob(II)yrinate a,c diamide => Adenosyl cobyrinate a,c diamide. Reaction R12184. No gene is listed for this step.
(2) Adenosyl cobyrinate a,c diamide => Adenosyl cobyrinate hexaamide. Adenosyl cobyrinate a,c diamide + 4 L-Glutamine + 4 ATP + 4 H2O <=> Adenosyl cobyrinate hexaamide + 4 L-Glutamate + 4 Orthophosphate + 4 ADP (R05225, EC 6.3.5.10). Catalysed by adenosylcobyric acid synthase: cbiP (CD196_3211).
(3) Adenosyl cobyrinate hexaamide => Adenosyl cobinamide. ATP + Adenosyl cobyrinate hexaamide + (R)-1-Aminopropan-2-ol <=> ADP + Orthophosphate + Adenosyl cobinamide (R07302, EC 6.3.1.10). Catalysed by adenosylcobinamide-phosphate synthase: cbiB (CD196_3209).
(4) Adenosyl cobinamide => Adenosyl cobinamide phosphate. Adenosyl cobinamide + ATP <=> Adenosyl cobinamide phosphate + ADP (R05221, EC 2.7.1.156). Catalysed by adenosylcobinamide kinase / adenosylcobinamide-phosphate guanylyltransferase: cobU (CD196_3214). Alternatively: Adenosyl cobinamide + GTP <=> Adenosyl cobinamide phosphate + GDP (R06558, EC 2.7.1.156). Catalysed by adenosylcobinamide kinase / adenosylcobinamide-phosphate guanylyltransferase: cobU.
Alternative to steps 3-4: Adenosyl cobyrinate hexaamide => Adenosyl cobinamide phosphate. Adenosyl cobyrinate hexaamide + D-1-Aminopropan-2-ol O-phosphate + ATP <=> Adenosyl cobinamide phosphate + ADP + Orthophosphate (R06529, EC 6.3.1.10). Catalysed by adenosylcobinamide-phosphate synthase: cbiB.
(5) Adenosyl cobinamide phosphate => Adenosine-GDP-cobinamide. Adenosyl cobinamide phosphate + GTP <=> Adenosine-GDP-cobinamide + Diphosphate (R05222, EC 2.7.7.62). Catalysed by adenosylcobinamide kinase / adenosylcobinamide-phosphate guanylyltransferase: cobU.
(6) New starting compound: Dimethylbenzimidazole => N1-(5-Phospho-alpha-D-ribosyl)-5,6-dimethylbenzimidazole. Nicotinate D-ribonucleotide + Dimethylbenzimidazole <=> Nicotinate + N1-(5-Phospho-alpha-D-ribosyl)-5,6-dimethylbenzimidazole + H+ (R04148, EC 2.4.2.21). Catalysed by nicotinate-nucleotide--dimethylbenzimidazole phosphoribosyltransferase: cobT (CD196_3215).
(7) N1-(5-Phospho-alpha-D-ribosyl)-5,6-dimethylbenzimidazole => alpha-Ribazole. N1-(5-Phospho-alpha-D-ribosyl)-5,6-dimethylbenzimidazole + H2O <=> alpha-Ribazole + Orthophosphate (R04594, EC 3.1.3.73). Catalysed by alpha-ribazole phosphatase: CD196_3212.
(8) Adenosine-GDP-cobinamide + alpha-Ribazole => Cobamide coenzyme. Cobamide coenzyme + GMP <=> Adenosine-GDP-cobinamide + alpha-Ribazole (R05223, EC 2.7.8.26). Catalysed by adenosylcobinamide-GDP ribazoletransferase: cobS (CD196_3213).

[Cobalamin biosynthesis, aerobic, uroporphyrinogen III => precorrin 2 => cobyrinate a,c-diamide (module M00925, partly present)]
(1) Uroporphyrinogen III => Precorrin 2. Reaction R03194 (hemD), as in step 1 of module M00924.
(2) Precorrin 2 => Precorrin 3A. Reaction R03948. No gene is listed for this step.
(3) Precorrin 3A => Precorrin 3B. Reaction R05217. No gene is listed for this step.
(4) Precorrin 3B => Precorrin 4. S-Adenosyl-L-methionine + Precorrin 3B <=> S-Adenosyl-L-homocysteine + Precorrin 4 (R05180, EC 2.1.1.131). Catalysed by precorrin-3B C17-methyltransferase / cobalt-factor III methyltransferase: cbiH.
(5) Precorrin 4 => Precorrin 5. S-Adenosyl-L-methionine + Precorrin 4 <=> S-Adenosyl-L-homocysteine + Precorrin 5 (R05181, EC 2.1.1.133). Catalysed by precorrin-4/cobalt-precorrin-4 C11-methyltransferase: cbiF.
(6) Precorrin 5 => Precorrin 6X. Reaction R05219. No gene is listed for this step.
(7) Precorrin 6X => Precorrin 6Y. Precorrin 6Y + NADP+ <=> Precorrin 6X + NADPH + H+ (R05150, EC 1.3.1.54). Catalysed by precorrin-6A/cobalt-precorrin-6A reductase: cbiJ.
(8) Precorrin 6Y => Precorrin 8X. Reaction R05149. No gene is listed for this step.
(9) Precorrin 8X <=> Hydrogenobyrinate (R05177, EC 5.4.99.61). Catalysed by precorrin-8X/cobalt-precorrin-8 methylmutase: cbiC.
(10) Hydrogenobyrinate => Hydrogenobyrinate a,c diamide. Hydrogenobyrinate + 2 L-Glutamine + 2 ATP + 2 H2O <=> Hydrogenobyrinate a,c diamide + 2 Orthophosphate + 2 L-Glutamate + 2 ADP (R05224, EC 6.3.5.9). Catalysed by cobyrinic acid a,c-diamide synthase: cbiA.
(11) Hydrogenobyrinate a,c diamide => Cob(II)yrinate a,c diamide. Reaction R05227. No gene is listed for this step.

[Heme biosynthesis, plants and bacteria, glutamate => heme (module M00121, partly present)]
(1) L-Glutamate => L-Glutamyl-tRNA(Glu). Reaction R05578. No gene is listed for this step.
(2) L-Glutamyl-tRNA(Glu) => (S)-4-Amino-5-oxopentanoate. Reaction R04109. No gene is listed for this step.
(3) (S)-4-Amino-5-oxopentanoate => 5-Aminolevulinate. Reaction R02272. No gene is listed for this step.
(4) 5-Aminolevulinate => Porphobilinogen. 2 5-Aminolevulinate <=> Porphobilinogen + 2 H2O (R00036, EC 4.2.1.24). Catalysed by porphobilinogen synthase: hemB (CD196_3195).
(5) Porphobilinogen => Hydroxymethylbilane. 4 Porphobilinogen + H2O <=> Hydroxymethylbilane + 4 Ammonia (R00084, EC 2.5.1.61). Catalysed by hydroxymethylbilane synthase: hemC (CD196_3197).
(6) Hydroxymethylbilane => Uroporphyrinogen III. Hydroxymethylbilane <=> Uroporphyrinogen III + H2O (R03165, EC 4.2.1.75). Catalysed by uroporphyrinogen III methyltransferase / synthase: hemD.
(7) Uroporphyrinogen III => Coproporphyrinogen III. Uroporphyrinogen III <=> Coproporphyrinogen III + 4 CO2 (R03197, EC 4.1.1.37). Catalysed by uroporphyrinogen decarboxylase: CD196_1655.
(8) Coproporphyrinogen III => Protoporphyrinogen IX. Reaction R03220 or R06895. No gene is listed for this step.
(9) Protoporphyrinogen IX => Protoporphyrin. Protoporphyrinogen IX + 3 Quinone <=> Protoporphyrin + 3 Hydroquinone (R09489, EC 1.3.5.3). Catalysed by menaquinone-dependent protoporphyrinogen oxidase: CD196_1602.
(10) Protoporphyrin => Heme. Reaction R00310. No gene is listed for this step.

[Further reactions]
Uroporphyrinogen I => Coproporphyrinogen I. Uroporphyrinogen I <=> Coproporphyrinogen I + 4 CO2 (R04972, EC 4.1.1.37). Catalysed by uroporphyrinogen decarboxylase: CD196_1655.
Fe2+ => Fe3+. Oxygen + 4 Fe2+ + 4 H+ <=> 4 Fe3+ + 2 H2O (R00078, EC 1.16.3.1). Catalysed by bacterioferritin: CD196_2709.
Cob(I)alamin => Cobamide coenzyme. ATP + Cob(I)alamin <=> Triphosphate + Cobamide coenzyme (R01492, EC 2.5.1.154). Catalysed by ethanolamine utilization cobalamin adenosyltransferase: eutT (CD196_1794).
L-Threonine => L-Threonine O-3-phosphate. L-Threonine + ATP <=> L-Threonine O-3-phosphate + ADP (R06531, EC 2.7.1.177). Catalysed by L-threonine kinase: CD196_3207.
L-Threonine O-3-phosphate => D-1-Aminopropan-2-ol O-phosphate. L-Threonine O-3-phosphate <=> D-1-Aminopropan-2-ol O-phosphate + CO2 (R06530, EC 4.1.1.81). Catalysed by threonine-phosphate decarboxylase: CD196_2533, cobD (CD196_3208).

[Compounds on the reference map, across all species]
L-Glutamate; Heme; Glycine; L-Threonine; Cobamide coenzyme; 5-Aminolevulinate; Bilirubin; Biliverdin; Cytochrome c; Cob(II)alamin; Siroheme; Cob(I)alamin; Porphobilinogen; Aquacob(III)alamin; Hydroxymethylbilane; Uroporphyrinogen III; Protoporphyrinogen IX; Hemoglobin; Chlorophyllide; Protoporphyrin; Precorrin 2; Uroporphyrin III; 4,5-Dioxopentanoate; Cyanocobalamin; Protochlorophyllide; L-Glutamyl-tRNA(Glu); Transferrin[Fe(II)]2; Dimethylbenzimidazole; Transferrin[Fe(III)]2; (R)-1-Aminopropan-2-ol; Coproporphyrinogen III; Aminoimidazole ribotide; Magnesium protoporphyrin; (S)-4-Amino-5-oxopentanoate; D-1-Aminopropan-2-ol O-phosphate; Magnesium protoporphyrin monomethyl ester; N1-(5-Phospho-alpha-D-ribosyl)-5,6-dimethylbenzimidazole; Chlorophyll a; Chlorophyll b; Uroporphyrinogen I; Uroporphyrin I; Coproporphyrinogen I; Coproporphyrin I; Coproporphyrin III; Precorrin 3A; Cobyrinate; Cobinamide; alpha-Ribazole; Coenzyme F430; Sirohydrochlorin; Apoferritin; Apotransferrin; Oxyhemoglobin; Myoglobin; Cytochrome a; Catalase; Peroxidase; (3Z)-Phycocyanobilin; Bilirubin beta-diglucuronide; L-Urobilinogen; I-Urobilinogen; D-Urobilinogen; L-Urobilin; Urobilin; D-Urobilin; Pheophytin a; Bacteriopheophytin; (3Z)-Phycoerythrobilin; (3Z)-Phytochromobilin; Precorrin 6Y; Precorrin 6X; Hydrogenobyrinate; Precorrin 3B; Precorrin 4; Precorrin 8X; Precorrin 5; Hydrogenobyrinate a,c diamide; Cob(II)yrinate a,c diamide; Cob(I)yrinate a,c diamide; Adenosyl cobyrinate a,c diamide; Adenosyl cobyrinate hexaamide; Adenosyl cobinamide; Adenosyl cobinamide phosphate; Adenosine-GDP-cobinamide; Bacteriochlorophyll a; Bacteriochlorophyll b; Cobalt-sirohydrochlorin; Cobalt-precorrin 4; Cobalt-precorrin 6; Cobalt-dihydro-precorrin 6; Cobalt-precorrin 8; 15,16-Dihydrobiliverdin; 13(1)-Hydroxy-magnesium-protoporphyrin IX 13-monomethyl ester; 13(1)-Oxo-magnesium-protoporphyrin IX 13-monomethyl ester; Divinylprotochlorophyllide; Divinyl chlorophyllide a; Divinylchlorophyll a; Zn-Bacteriochlorophyll a; L-Threonine O-3-phosphate; Fe2+; Fe3+; Heme A; Heme O; Cobalt-precorrin 5A; Cobalt-precorrin 5B; Cobalt-precorrin 7; 7(1)-Hydroxychlorophyllide a; Chlorophyllide b; Cobalt-factor III; Pheophorbide a; Red chlorophyll catabolite; Pyropheophorbide a; Primary fluorescent chlorophyll catabolite; 7(1)-Hydroxychlorophyll a; 3-Vinylbacteriochlorophyllide a; 3-Hydroxyethylbacteriochlorophyllide a; 3-Hydroxyethylchlorophyllide a; Bacteriochlorophyllide a; Bacteriochlorophyllide b; 8-Ethyl-12-methyl-3-vinylbacteriochlorophyllide d; Bacteriochlorophyllide d; Bacteriochlorophyllide c; Bacteriochlorophyll d; Bacteriochlorophyll c; Ferritin; 5-Oxo-delta-bilirubin; Geranylgeranyl bacteriochlorophyllide a; Fe-coproporphyrin III; 8,12-Diethyl-3-vinylbacteriochlorophyllide d; 12-Ethyl-8-propyl-3-vinylbacteriochlorophyllide d; 12-Ethyl-8-isobutyl-3-vinylbacteriochlorophyllide d; 8-Ethyl-12-methylbacteriochlorophyllide d; 8,12-Diethylbacteriochlorophyllide d; 12-Ethyl-8-propylbacteriochlorophyllide d; 12-Ethyl-8-isobutylbacteriochlorophyllide d; Geranylgeranyl bacteriochlorophyllide b; Nickel-sirohydrochlorin; Nickel-sirohydrochlorin a,c-diamide; 15,17(3)-Seco-F430-17(3)-acid; Bacteriochlorophyllide e; Biliverdin-IX-delta; Biliverdin-IX-beta; 5-Hydroxybenzimidazole; 12,18-Didecarboxysiroheme; Dihydro-heme d1; Heme d1; 5-Methoxybenzimidazole; 5-Methoxy-6-methylbenzimidazole

[Related pathways]
Purine metabolism; Alanine, aspartate and glutamate metabolism; Glycine, serine and threonine metabolism; Riboflavin metabolism
